Lactobacillus helveticus CIRM-BIA 101 (Tjmoutinho/Lactobacillus): One carbon pool by folate
Organism: Lactobacillus helveticus
9 reactions and 7 genes.
The model file names no subsystems; reactions are grouped by the subsystem or pathway that their identifiers have in BiGG, VMH, KEGG or MetaCyc, so a group may be only a fragment of its pathway.

1. 5-methyltetrahydrofolate:NADP+ oxidoreductase, EC 1.5.1.20
   NADP + 5-Methyltetrahydrofolate ⇌ NADPH + H+ + 5-10-Methylenetetrahydrofolate  (cytosol)
   Genes: 1226336_._3_._peg_._1784

2. 5,10-methylenetetrahydrofolate:NADP+ oxidoreductase, EC 1.5.1.5
   NADP + 5-10-Methylenetetrahydrofolate ⇌ NADPH + 5-10-Methenyltetrahydrofolate  (cytosol)
   Genes: 1226336_._3_._peg_._1438 and 1226336_._3_._peg_._1438

3. 5,10-Methenyltetrahydrofolate 5-hydrolase(decyclizing), EC 3.5.4.9
   H2O + 5-10-Methenyltetrahydrofolate ⇌ H+ + 10-Formyltetrahydrofolate  (cytosol)
   Genes: (1226336_._3_._peg_._13 or 1226336_._3_._peg_._475) or (1226336_._3_._peg_._1438 and 1226336_._3_._peg_._1438)

4. Formate:tetrahydrofolate ligase (ADP-forming), EC 6.3.4.3
   ATP + Formate + Tetrahydrofolate ⇌ ADP + Phosphate + 10-Formyltetrahydrofolate  (cytosol)
   Genes: 1226336_._3_._peg_._13 or 1226336_._3_._peg_._475

5. 5-methyltetrahydrofolate:NAD+ oxidoreductase, EC 1.5.1.20
   NAD + 5-Methyltetrahydrofolate ⇌ NADH + H+ + 5-10-Methylenetetrahydrofolate  (cytosol)
   Genes: 1226336_._3_._peg_._1784

6. 5-Formyltetrahydrofolate:L-glutamate N-formiminotransferase, EC 2.1.2.5
   L-Glutamate + 5-Formyltetrahydrofolate ⇌ H+ + Tetrahydrofolate + N-Formyl-L-glutamate  (cytosol)
   Genes: 1226336_._3_._peg_._1427

7. 5,6,7,8-Tetrahydrofolate:NADP+ oxidoreductase, EC 1.5.1.3
   NADP + Tetrahydrofolate ⇌ NADPH + H+ + Dihydrofolate  (cytosol)
   Genes: 1226336_._3_._peg_._1336

8. Dihydrofolate:NADP+ oxidoreductase, EC 1.5.1.3
   NADP + Dihydrofolate ⇌ NADPH + H+ + Folate  (cytosol)
   Genes: 1226336_._3_._peg_._1336

9. 5-Formyltetrahydrofolate cyclo-ligase (ADP-forming), EC 6.3.3.2
   ATP + 5-Formyltetrahydrofolate → ADP + Phosphate + 5-10-Methenyltetrahydrofolate  (cytosol)
   Genes: 1226336_._3_._peg_._1182

Genes: 1226336_._3_._peg_._1784, 1226336_._3_._peg_._1438, 1226336_._3_._peg_._1427, 1226336_._3_._peg_._13, 1226336_._3_._peg_._475, 1226336_._3_._peg_._1182, 1226336_._3_._peg_._1336